purine ribonucleosides degradation in an organism or community that the file does not name
Subsystem of bin_006 (David-Lee86/min-com-choc), a genome-scale metabolic model of an organism or community that the file does not name. It holds 6 reactions and 12 genes.

reaction | equation | compartment | EC | gene rule | PMID
ADENPHOSPHOR-RXN: Adenosine:orthophosphate ribosyltransferase | adenosine + phosphate <=> adenine + α-D-ribose-1-phosphate | cytosol | - | (bin_006_contig26_728_1003_+) or (bin_006_contig33_17433_17717_+) or (bin_006_contig49_61043_61798_+) or (bin_006_contig26_374_622_+) | -
XANTHOSINEPHOSPHORY-RXN: Xanthosine:orthophosphate ribosyltransferase | xanthosine + phosphate <=> xanthine + α-D-ribose-1-phosphate | cytosol | - | (bin_006_contig26_728_1003_+) or (bin_006_contig33_17433_17717_+) or (bin_006_contig49_61043_61798_+) or (bin_006_contig26_374_622_+) | -
RXN0-5199: guanosine:orthophosphate ribosyltransferase | guanosine + phosphate <=> guanine + α-D-ribose-1-phosphate | cytosol | - | (bin_006_contig26_728_1003_+) or (bin_006_contig33_17433_17717_+) or (bin_006_contig49_61043_61798_+) or (bin_006_contig26_374_622_+) | -
INOPHOSPHOR-RXN: inosine:orthophosphate ribosyltransferase | inosine + phosphate <=> hypoxanthine + α-D-ribose-1-phosphate | cytosol | - | (bin_006_contig26_728_1003_+) or (bin_006_contig33_17433_17717_+) or (bin_006_contig49_61043_61798_+) or (bin_006_contig26_374_622_+) | -
PPENTOMUT-RXN: D-Ribose 1,5-phosphomutase | α-D-ribose-1-phosphate => D-ribose 5-phosphate | cytosol | - | (bin_006_contig26_146_319_+) or (bin_006_contig49_59730_60242_+) or (bin_006_contig49_60784_61011_+) or (bin_006_contig49_60269_60784_+) | -
ADENODEAMIN-RXN: adenosine deaminase | adenosine + H2O + H+ => inosine + ammonium | cytosol | - | (bin_006_contig16_14260_14694_+) or (bin_006_contig33_149308_149829_-) or (bin_006_contig52_164823_165251_-) or (bin_006_contig16_13696_14238_+) | -

Genes: bin_006_contig26_728_1003_+, bin_006_contig33_17433_17717_+, bin_006_contig49_61043_61798_+, bin_006_contig26_374_622_+, bin_006_contig26_146_319_+, bin_006_contig49_59730_60242_+, bin_006_contig49_60784_61011_+, bin_006_contig49_60269_60784_+, bin_006_contig16_14260_14694_+, bin_006_contig33_149308_149829_-, bin_006_contig52_164823_165251_-, bin_006_contig16_13696_14238_+